Bacteroides_SEED_model (itsamit/Type-2-diabetes): Reactions with no subsystem (part 2 of 2)
Organism: an organism or community that the file does not name
353 reactions and 205 genes.

- ITP + D-fructose-6-phosphate <-> H+ + IDP + D-fructose-1,6-bisphosphate in the cytosol_0. ITP:D-fructose-6-phosphate 1-phosphotransferase (EC 2.7.1.11), encoded by fig|6666666.865181.peg.121 or fig|6666666.865181.peg.120.
- UTP + D-fructose-6-phosphate <-> UDP + H+ + D-fructose-1,6-bisphosphate in the cytosol_0. UTP:D-fructose-6-phosphate 1-phosphotransferase (EC 2.7.1.11), encoded by fig|6666666.865181.peg.120 or fig|6666666.865181.peg.121.
- ADP + D-fructose-6-phosphate <-> AMP + 2 H+ + D-fructose-1,6-bisphosphate in the cytosol_0. ADP:D-fructose-6-phosphate 1-phosphotransferase (EC 2.7.1.146), encoded by fig|6666666.865181.peg.1701.
- CTP + D-fructose-6-phosphate <-> H+ + CDP + D-fructose-1,6-bisphosphate in the cytosol_0. CTP:D-fructose-6-phosphate 1-phosphotransferase (EC 2.7.1.11), encoded by fig|6666666.865181.peg.121 or fig|6666666.865181.peg.120.
- D-mannose-6-phosphate <-> D-fructose-6-phosphate in the cytosol_0. D mannose 6 phosphate aldose ketose isomerase (EC 5.3.1.8), encoded by fig|6666666.865181.peg.1150.
- D-glucose-6-phosphate <-> D-fructose-6-phosphate in the cytosol_0. D glucose 6 phosphate aldose ketose isomerase (EC 5.3.1.9), encoded by fig|6666666.865181.peg.927.
- H2O + D-Fructose 2,6-bisphosphate <-> Phosphate + 2 H+ + D-fructose-6-phosphate in the cytosol_0. beta D fructose 2 6 bisphosphate 2 phosphohydrolase (EC 3.1.3.46), encoded by fig|6666666.865181.peg.332 or fig|6666666.865181.peg.2416 or fig|6666666.865181.peg.2415.
- H2O + alpha-Methyl-D-glucoside <-> D-Glucose + Methanol in the cytosol_0. beta-glucosidase (methyl-alpha-D-glucoside) (EC 3.2.1.21), encoded by fig|6666666.865181.peg.1341 or fig|6666666.865181.peg.1482 or fig|6666666.865181.peg.2121 or fig|6666666.865181.peg.2765 or fig|6666666.865181.peg.1811 or fig|6666666.865181.peg.2124.
- H2O + beta-Methylglucoside <-> D-Glucose + Methanol in the cytosol_0. beta-glucosidase (EC 3.2.1.21), encoded by fig|6666666.865181.peg.1341 or fig|6666666.865181.peg.1482 or fig|6666666.865181.peg.1811 or fig|6666666.865181.peg.2121 or fig|6666666.865181.peg.2765 or fig|6666666.865181.peg.2124.
- Maltose + Maltohexaose <-> D-Glucose + Maltoheptaose in the cytosol_0. Amylomaltase (maltohexaose) (EC 2.4.1.25), encoded by fig|6666666.865181.peg.2180.
- H2O + GA1 <-> Galactose + GA2 in the cytosol_0. Gal beta1 3GalNAc beta1 4Gal beta1 4Glc beta1 1Cer galactohydrolase (EC 3.2.1.23), encoded by fig|6666666.865181.peg.1356 or fig|6666666.865181.peg.1286 or fig|6666666.865181.peg.1400 or fig|6666666.865181.peg.1680 or fig|6666666.865181.peg.2879 or fig|6666666.865181.peg.3050.
- H2O + GM2 <-> Neu5Ac + GA2 in the cytosol_0. rxn06752 (EC 3.2.1.18), encoded by fig|6666666.865181.peg.2765 or fig|6666666.865181.peg.2121 or fig|6666666.865181.peg.1811 or fig|6666666.865181.peg.2124 or fig|6666666.865181.peg.1341 or fig|6666666.865181.peg.1482.
- Neu5Ac + LacCer <-> H2O + GM3 in the cytosol_0. rxn06394 (EC 3.2.1.18), encoded by fig|6666666.865181.peg.2765 or fig|6666666.865181.peg.2121 or fig|6666666.865181.peg.1811 or fig|6666666.865181.peg.2124 or fig|6666666.865181.peg.1341 or fig|6666666.865181.peg.1482.
- H2O + GT1b <-> Neu5Ac + GD1b in the cytosol_0. rxn03467 (EC 3.2.1.18), encoded by fig|6666666.865181.peg.1482 or fig|6666666.865181.peg.1341 or fig|6666666.865181.peg.2124 or fig|6666666.865181.peg.2121 or fig|6666666.865181.peg.2765 or fig|6666666.865181.peg.1811.
- Neu5Ac + GM1 <-> H2O + GD1a in the cytosol_0. rxn06760 (EC 3.2.1.18), encoded by fig|6666666.865181.peg.1341 or fig|6666666.865181.peg.1482 or fig|6666666.865181.peg.2765 or fig|6666666.865181.peg.2121 or fig|6666666.865181.peg.1811 or fig|6666666.865181.peg.2124.
- Neu5Ac + GT1b <-> H2O + GQ1 in the cytosol_0. Acylneuraminyl hydrolase (EC 3.2.1.18), encoded by fig|6666666.865181.peg.1482 or fig|6666666.865181.peg.1341 or fig|6666666.865181.peg.2124 or fig|6666666.865181.peg.1811 or fig|6666666.865181.peg.2765 or fig|6666666.865181.peg.2121.
- ATP + Nucleoside phosphate <-> ADP + NDP in the cytosol_0. ATP:nucleoside-phosphate phosphotransferase (EC 2.7.4.4), encoded by fig|6666666.865181.peg.1636.
- ATP + Formate + Dihydrofolate <-> ADP + Phosphate + 10-Formyldihydrofolate in the cytosol_0. Formate:dihydrofolate ligase (ADP-forming) (EC 6.3.4.17), encoded by fig|6666666.865181.peg.225.
- CTP + 1,2-ditetradec-7-enoyl-sn-glycerol 3-phosphate <-> PPi + H+ + CDP-1,2-ditetradec-7-enoylglycerol in the cytosol_0. CDP-diacylglycerol synthetase (n-C14:1) (EC 2.7.7.41), encoded by fig|6666666.865181.peg.867.
- L-Serine + CDP-1,2-ditetradec-7-enoylglycerol -> CMP + 2 H+ + phosphatidylserine ditetradec-7-enoyl in the cytosol_0. Phosphatidylserine syntase (n-C14:1) (EC 2.7.8.8), encoded by fig|6666666.865181.peg.1527.
- 2 H+ + phosphatidylserine ditetradec-7-enoyl <-> CO2 + phosphatidylethanolamine ditetradec-7-enoyl in the cytosol_0. Phosphatidylserine decarboxylase (n-C14:1) (EC 4.1.1.65), encoded by fig|6666666.865181.peg.1526.
- H2S2O3 + O-Acetyl-L-serine + trdrd -> Acetate + H+ + Sulfite + L-Cysteine + trdox in the cytosol_0. O3 acetyl L serine thiosulfate 2 amino 2 carboxyethyltransferase reducing L cysteine forming (EC 2.5.1.47, 2.5.1.49), encoded by fig|6666666.865181.peg.3022 or fig|6666666.865181.peg.3020.
- 3 Reducedferredoxin + 6 H+ + Sulfite -> 3 H2O + H2S + 3 Oxidizedferredoxin in the cytosol_0. sulphite reductase (EC 1.8.7.1), encoded by unknown gene.
- CO2 + Acetyl-CoA + H+ + Reducedferredoxin <-> CoA + Pyruvate + Oxidizedferredoxin in the cytosol_0. pyruvate ferredoxin oxidoreductase (EC 1.2.7.1), encoded by fig|6666666.865181.peg.410.
- TPP + ALCTT <-> Pyruvate + 2-Hydroxyethyl-ThPP in the cytosol_0. 2-Acetolactate pyruvate-lyase (carboxylating) (EC 2.2.1.6), encoded by fig|6666666.865181.peg.1079 and fig|6666666.865181.peg.1080.
- SHCHC + Pyruvate + CO2 -> H+ + Isochorismate + 2-Oxoglutarate in the cytosol_0. menaquinone biosynthesis protein related (EC 2.5.1.64, 4.1.1.71, 4.1.3.-), encoded by unknown gene.
- NADP + CoA + 2-Oxoglutarate -> NADPH + CO2 + Succinyl-CoA in the cytosol_0. 2-Oxoglutarate:NADP+ 2-oxidoreductase (CoA-succinylating) (EC 1.2.1.52), no gene assigned.
- 2-Oxobutyrate + 2-Hydroxyethyl-ThPP <-> TPP + 2-Aceto-2-hydroxybutanoate in the cytosol_0. (S)-2-Aceto-2-hydroxybutanoate pyruvate-lyase (carboxylating) (EC 2.2.1.6), encoded by fig|6666666.865181.peg.1079 and fig|6666666.865181.peg.1080.
- Acetyl-CoA + Spermidine -> CoA + H+ + N8-Acetylspermidine in the cytosol_0. Spermidine acetyltransferase (N8) (EC 2.3.1.57), encoded by fig|6666666.865181.peg.493.
- NAD + (R)-Mandelate <-> NADH + H+ + Benzoylformate in the cytosol_0. rxn02687 (EC 1.1.1.379, 1.2.1.-), encoded by fig|6666666.865181.peg.1936.
- NADH + 2 H+ + Riboflavin <-> NAD + Reduced riboflavin in the cytosol_0. reduced riboflavin NAD plus oxidoreductase (EC 1.5.1.30, 1.5.1.41), encoded by fig|6666666.865181.peg.1074.
- NAD + TTP <-> NADP + H+ + dTDP in the cytosol_0. NAD kinase (dTTP) (EC 2.7.1.23), encoded by fig|6666666.865181.peg.1622.
- H2O + gly-pro-L -> Glycine + L-Proline in the cytosol_0. methionyl aminopeptidase, encoded by fig|6666666.865181.peg.2676.
- H2O + Phosphatidylglycerophosphate dihexadec-9-enoyl -> Phosphate + H+ + Phosphatidylglycerol dihexadec-9-enoyl in the cytosol_0. phosphatidylglycerol phosphate phosphatase (n-C16:1) (EC 3.1.3.27), encoded by fig|6666666.865181.peg.1407 or fig|6666666.865181.peg.2051.
- ATP + CoA + fa4 -> PPi + AMP + fa4coa in the cytosol_0. FACOAL150(anteiso) (EC 6.2.1.3), encoded by fig|6666666.865181.peg.694 or fig|6666666.865181.peg.695 or fig|6666666.865181.peg.1301.
- CTP + 1,2-diisotetradecanoyl-sn-glycerol 3-phosphate <-> PPi + H+ + CDP-1,2-diisotetradecanoylglycerol in the cytosol_0. isotetradecanoyl-phosphatidate cytidylyltransferase (EC 2.7.7.41), encoded by fig|6666666.865181.peg.867.
- L-Serine + CDP-1,2-diisotetradecanoylglycerol -> CMP + 2 H+ + Diisotetradecanoylphosphatidylserine in the cytosol_0. isotetradecanoyl-CDPdiacylglycerol-serine O-phosphatidyltransferase (EC 2.7.8.8), encoded by fig|6666666.865181.peg.1527.
- 2 H+ + Diisotetradecanoylphosphatidylserine <-> CO2 + Diisotetradecanoylphosphatidylethanolamine in the cytosol_0. isotetradecanoyl-phosphatidylserine decarboxylase (EC 4.1.1.65), encoded by fig|6666666.865181.peg.1526.
- H2O + H+ + Biuret <-> CO2 + NH3 + Urea in the cytosol_0. Biuret amidohydrolase (EC 3.5.1.84), encoded by fig|6666666.865181.peg.605.
- D-Ribose <-> D-Ribulose in the cytosol_0. D ribose aldose ketose isomerase (EC 5.3.1.20), encoded by fig|6666666.865181.peg.83.
- NADH + H+ + 14-methyl-trans-pentadec-2-enoyl-ACP -> NAD + 14-methyl-pentadecanoyl-ACP in the cytosol_0. 14-methyl-trans-pentadec-2-enoyl-ACP:NAD+ oxidoreductase (A-specific) (EC 1.3.1.0), encoded by fig|6666666.865181.peg.1741.
- Inositol 1-phosphate <-> D-glucose-6-phosphate in the cytosol_0. myo Inositol 1 phosphate synthase, encoded by fig|6666666.865181.peg.1219.
- APS + trdrd -> AMP + H+ + Sulfite + trdox in the cytosol_0. AMP sulfite thioredoxin disulfide oxidoreductaseadenosine 5 phosphosulfate forming (EC 1.8.4.10), encoded by fig|6666666.865181.peg.639 and unknown gene.
- NADH + H+ + 10-methyl-trans-undec-2-enoyl-ACP -> NAD + 10-methyl-undecanoyl-ACP in the cytosol_0. 10-methyl-trans-undec-2-enoyl-ACP:NAD+ oxidoreductase (A-specific) (EC 1.3.1.0), encoded by fig|6666666.865181.peg.1741.
- NADH + H+ + 6-methyl-trans-hept-2-enoyl-ACP -> NAD + 6-methyl-heptanoyl-ACP in the cytosol_0. 6-methyl-trans-hept-2-enoyl-ACP:NAD+ oxidoreductase (A-specific) (EC 1.3.1.0), encoded by fig|6666666.865181.peg.1741.
- H+ + dATP + GMP <-> GDP + dADP in the cytosol_0. guanylate kinase (GMP:dATP), encoded by fig|6666666.865181.peg.1636.
- NAD + 5beta-Cholestane-3alpha,7alpha,26-triol <-> NADH + H+ + 3alpha,7alpha-Dihydroxy-5beta-cholestan-26-al in the cytosol_0. rxn03282 (EC 1.1.1.1), encoded by fig|6666666.865181.peg.2277.
- -> RNA transcription in the cytosol_0. RNA transcription, encoded by unknown genes and fig|6666666.865181.peg.1750 and unknown genes and fig|6666666.865181.peg.2481 and (fig|6666666.865181.peg.2074 or fig|6666666.865181.peg.461 or fig|6666666.865181.peg.750 or fig|6666666.865181.peg.457 or fig|6666666.865181.peg.1168) and unknown gene and fig|6666666.865181.peg.2822 and unknown gene and fig|6666666.865181.peg.2482 and fig|6666666.865181.peg.1898 and fig|6666666.865181.peg.2448.
- 3-Phospho-D-erythronate <-> H2O + Phosphoenol-4-deoxy-3-tetrulosonate in the cytosol_0. 3-Phospho-D-erythronate hydro-lyase (EC 4.2.1.11), encoded by fig|6666666.865181.peg.999.
- H2O + N-Methylhexanamide <-> Methanamine + Hexanoate in the cytosol_0. N-Methylhexanamide amidohydrolase (EC 3.5.1.39), encoded by fig|6666666.865181.peg.2678.
- CTP + 1,2-didodecanoyl-sn-glycerol 3-phosphate <-> PPi + H+ + CDP-1,2-didodecanoylglycerol in the cytosol_0. CDP-diacylglycerol synthetase (n-C12:0) (EC 2.7.7.41), encoded by fig|6666666.865181.peg.867.
- L-Serine + CDP-1,2-didodecanoylglycerol -> CMP + 2 H+ + phosphatidylserine didodecanoyl in the cytosol_0. Phosphatidylserine syntase (n-C12:0) (EC 2.7.8.8), encoded by fig|6666666.865181.peg.1527.
- 2 H+ + phosphatidylserine didodecanoyl <-> CO2 + phosphatidylethanolamine didodecanoyl in the cytosol_0. Phosphatidylserine decarboxylase (n-C12:0) (EC 4.1.1.65), encoded by fig|6666666.865181.peg.1526.
- alpha-D-Hexose 1-phosphate <-> alpha-D-Hexose 6-phosphate in the cytosol_0. alpha-D-Hexose 1-phosphate 1,6-phosphomutase (EC 5.4.2.2), encoded by fig|6666666.865181.peg.926.
- Acetyl-CoA + Maltose -> CoA + Acetyl-maltose in the cytosol_0. Acetyl-CoA:maltose O-acetyltransferase (EC 2.3.1.79), encoded by fig|6666666.865181.peg.1144.
- H2O + Ala-Leu -> L-Alanine + L-Leucine in the cytosol_0. aminopeptidase (EC 3.4.13.18), encoded by fig|6666666.865181.peg.2676.
- NAD + Secondary alcohol <-> NADH + H+ + Ketone in the cytosol_0. Secondary_alcohol:NAD+ oxidoreductase (EC 1.1.1.1), encoded by fig|6666666.865181.peg.2277.
- ATP + CoA + fa12 -> PPi + AMP + fa12coa in the cytosol_0. FACOAL170(anteiso) (EC 6.2.1.3), encoded by fig|6666666.865181.peg.694 or fig|6666666.865181.peg.695 or fig|6666666.865181.peg.1301.
- -> Protein biosynthesis in the cytosol_0. Protein biosynthesis, encoded by fig|6666666.865181.peg.2680 and fig|6666666.865181.peg.2716 and fig|6666666.865181.peg.2458 and fig|6666666.865181.peg.1255 and fig|6666666.865181.peg.2462 and fig|6666666.865181.peg.594 and fig|6666666.865181.peg.2467 and fig|6666666.865181.peg.1748 and unknown gene and fig|6666666.865181.peg.1880 and fig|6666666.865181.peg.1100 and fig|6666666.865181.peg.1734 and fig|6666666.865181.peg.2485 and fig|6666666.865181.peg.2451 and fig|6666666.865181.peg.94 and fig|6666666.865181.peg.2456 and fig|6666666.865181.peg.614 and fig|6666666.865181.peg.701 and fig|6666666.865181.peg.2417 and fig|6666666.865181.peg.2461 and unknown gene and fig|6666666.865181.peg.2002 and unknown gene and fig|6666666.865181.peg.2477 and fig|6666666.865181.peg.2457 and fig|6666666.865181.peg.2470 and fig|6666666.865181.peg.2450 and fig|6666666.865181.peg.2474 and fig|6666666.865181.peg.2465 and fig|6666666.865181.peg.1666 and fig|6666666.865181.peg.856 and fig|6666666.865181.peg.2679 and fig|6666666.865181.peg.593 and fig|6666666.865181.peg.2319 and fig|6666666.865181.peg.2500 and fig|6666666.865181.peg.975 and fig|6666666.865181.peg.2534 and fig|6666666.865181.peg.2469 and fig|6666666.865181.peg.2459 and fig|6666666.865181.peg.2466 and fig|6666666.865181.peg.2468 and fig|6666666.865181.peg.2452 and fig|6666666.865181.peg.455 and fig|6666666.865181.peg.2478 and fig|6666666.865181.peg.2447 and fig|6666666.865181.peg.2493 and fig|6666666.865181.peg.2455 and fig|6666666.865181.peg.2460 and fig|6666666.865181.peg.1975 and fig|6666666.865181.peg.568 and fig|6666666.865181.peg.2463 and fig|6666666.865181.peg.2471 and fig|6666666.865181.peg.2472 and unknown gene and fig|6666666.865181.peg.2328 and unknown gene and fig|6666666.865181.peg.597 and fig|6666666.865181.peg.2645 and unknown gene and fig|6666666.865181.peg.1668 and fig|6666666.865181.peg.2464 and fig|6666666.865181.peg.929 and unknown gene and fig|6666666.865181.peg.2484 and fig|6666666.865181.peg.2668 and fig|6666666.865181.peg.2309 and fig|6666666.865181.peg.1334 and fig|6666666.865181.peg.2473 and fig|6666666.865181.peg.1982 and fig|6666666.865181.peg.1099 and fig|6666666.865181.peg.1667 and fig|6666666.865181.peg.2449 and fig|6666666.865181.peg.2321 and fig|6666666.865181.peg.1683 and fig|6666666.865181.peg.2475 and fig|6666666.865181.peg.1101 and fig|6666666.865181.peg.2320.
- H2O + Phosphatidylglycerophosphate ditetradec-7-enoyl -> Phosphate + H+ + Phosphatidylglycerol ditetradec-7-enoyl in the cytosol_0. phosphatidylglycerol phosphate phosphatase (n-C14:1) (EC 3.1.3.27), encoded by fig|6666666.865181.peg.1407 or fig|6666666.865181.peg.2051.
- CTP + 1,2-dihexadec-9-enoyl-sn-glycerol 3-phosphate <-> PPi + H+ + CDP-1,2-dihexadec-9-enoylglycerol in the cytosol_0. CDP-diacylglycerol synthetase (n-C16:1) (EC 2.7.7.41), encoded by fig|6666666.865181.peg.867.
- L-Serine + CDP-1,2-dihexadec-9-enoylglycerol -> CMP + 2 H+ + phosphatidylserine dihexadec-9-enoyl in the cytosol_0. Phosphatidylserine syntase (n-C16:1) (EC 2.7.8.8), encoded by fig|6666666.865181.peg.1527.
- 2 H+ + phosphatidylserine dihexadec-9-enoyl <-> CO2 + phosphatidylethanolamine dihexadec-9enoyl in the cytosol_0. Phosphatidylserine decarboxylase (n-C16:1) (EC 4.1.1.65), encoded by fig|6666666.865181.peg.1526.
- CTP + 1,2-dianteisopentadecanoyl-sn-glycerol 3-phosphate <-> PPi + H+ + CDP-1,2-dianteisopentadecanoylglycerol in the cytosol_0. anteisopentadecanoyl-phosphatidate cytidylyltransferase (EC 2.7.7.41), encoded by fig|6666666.865181.peg.867.
- L-Serine + CDP-1,2-dianteisopentadecanoylglycerol -> CMP + 2 H+ + Dianteisopentadecanoylphosphatidylserine in the cytosol_0. anteisopentadecanoyl-CDPdiacylglycerol-serine O-phosphatidyltransferase (EC 2.7.8.8), encoded by fig|6666666.865181.peg.1527.
- 2 H+ + Dianteisopentadecanoylphosphatidylserine <-> CO2 + Dianteisopentadecanoylphosphatidylethanolamine in the cytosol_0. anteisopentadecanoyl-phosphatidylserine decarboxylase (EC 4.1.1.65), encoded by fig|6666666.865181.peg.1526.
- H2O + 6-Phospho-beta-D-galactoside <-> Alcohol + H+ + 6-Phospho-D-galactose in the cytosol_0. 6-Phospho-beta-D-galactoside 6-phosphogalactohydrolase (EC 3.2.1.85), encoded by fig|6666666.865181.peg.1287.
- ATP + CoA + hexadecenoate -> PPi + AMP + Hexadecenoyl-CoA in the cytosol_0. fatty-acid--CoA ligase (hexadecenoate), peroxisomal, encoded by fig|6666666.865181.peg.694 or fig|6666666.865181.peg.695 or fig|6666666.865181.peg.1301.
- UDP-glucosamine <-> UDP-galactosamine in the cytosol_0. UDPglucosamine 4-epimerase (EC 5.1.3.16), encoded by fig|6666666.865181.peg.2639 or fig|6666666.865181.peg.55.
- H2O + Dianteisopentadecanoylphosphatidylglycerophosphate -> Phosphate + H+ + Dianteisopentadecanoylphosphatidylglycerol in the cytosol_0. anteisopentadecanoyl-Phosphatidylglycerophosphate phosphohydrolase (EC 3.1.3.27), encoded by fig|6666666.865181.peg.2051 or fig|6666666.865181.peg.1407.
- H2O + Phosphatidylglycerophosphate ditetradecanoyl -> Phosphate + H+ + Phosphatidylglycerol ditetradecanoyl in the cytosol_0. phosphatidylglycerol phosphate phosphatase (n-C14:0) (EC 3.1.3.27), encoded by fig|6666666.865181.peg.2051 or fig|6666666.865181.peg.1407.
- H2O + 5-Hydroxyisourate -> CO2 + H+ + (R)-Allantoin in the cytosol_0. rxn04132, encoded by unknown gene.
- ATP + Protein histidine <-> ADP + H+ + Protein N-pros-phosphohistidine in the cytosol_0. ATP:protein-L-histidine N(pi)-phosphotransferase (EC 2.7.13.1), encoded by fig|6666666.865181.peg.1262.
- ATP + CoA + fa1 -> PPi + AMP + fa1coa in the cytosol_0. FACOAL140(ISO) (EC 6.2.1.3), encoded by fig|6666666.865181.peg.694 or fig|6666666.865181.peg.695 or fig|6666666.865181.peg.1301.
- H2O + Phosphatidylglycerophosphate didodecanoyl -> Phosphate + H+ + Phosphatidylglycerol didodecanoyl in the cytosol_0. phosphatidylglycerol phosphate phosphatase (n-C14:0) (EC 3.1.3.27), encoded by fig|6666666.865181.peg.1407 or fig|6666666.865181.peg.2051.
- H2O + Glycyrrhizin <-> Enoxolone + 1,2-beta-D-Glucuronosyl-D-glucuronate in the cytosol_0. Glycyrrhizinate glucuronosylhydrolase (EC 3.2.1.128), encoded by fig|6666666.865181.peg.1355.
- H2O + Diisotetradecanoylphosphatidylglycerophosphate -> Phosphate + H+ + Diisotetradecanoylphosphatidylglycerol in the cytosol_0. isotetradecanoyl-Phosphatidylglycerophosphate phosphohydrolase (EC 3.1.3.27), encoded by fig|6666666.865181.peg.1407 or fig|6666666.865181.peg.2051.
- CTP + 1,2-dioctadec-11-enoyl-sn-glycerol 3-phosphate <-> PPi + H+ + CDP-1,2-dioctadec-11-enoylglycerol in the cytosol_0. CDP-diacylglycerol synthetase (n-C18:1) (EC 2.7.7.41), encoded by fig|6666666.865181.peg.867.
- L-Serine + CDP-1,2-dioctadec-11-enoylglycerol -> CMP + 2 H+ + phosphatidylserine dioctadec-11-enoyl in the cytosol_0. Phosphatidylserine syntase (n-C18:1) (EC 2.7.8.8), encoded by fig|6666666.865181.peg.1527.
- 2 H+ + phosphatidylserine dioctadec-11-enoyl <-> CO2 + phosphatidylethanolamine dioctadec-11-enoyl in the cytosol_0. Phosphatidylserine decarboxylase (n-C18:1) (EC 4.1.1.65), encoded by fig|6666666.865181.peg.1526.
- CTP + 1,2-dihexadecanoyl-sn-glycerol 3-phosphate <-> PPi + H+ + CDP-1,2-dihexadecanoylglycerol in the cytosol_0. CDP-diacylglycerol synthetase (n-C16:0) (EC 2.7.7.41), encoded by fig|6666666.865181.peg.867.
- L-Serine + CDP-1,2-dihexadecanoylglycerol -> CMP + 2 H+ + phosphatidylserine dihexadecanoyl in the cytosol_0. Phosphatidylserine syntase (n-C16:0) (EC 2.7.8.8), encoded by fig|6666666.865181.peg.1527.
- 2 H+ + phosphatidylserine dihexadecanoyl <-> CO2 + phosphatidylethanolamine dihexadecanoyl in the cytosol_0. Phosphatidylserine decarboxylase (n-C16:0) (EC 4.1.1.65), encoded by fig|6666666.865181.peg.1526.
- NADH + H+ + 4-methyl-trans-pent-2-enoyl-ACP -> NAD + 4-methyl-pentanoyl-ACP in the cytosol_0. 4-methyl-trans-pent-2-enoyl-ACP:NAD+ oxidoreductase (A-specific) (EC 1.3.1.0), encoded by fig|6666666.865181.peg.1741.
- NADH + H+ + 12-methyl-trans-tridec-2-enoyl-ACP -> NAD + 12-methyl-tridecanoyl-ACP in the cytosol_0. 12-methyl-trans-tridec-2-enoyl-ACP:NAD+ oxidoreductase (A-specific) (EC 1.3.1.0), encoded by fig|6666666.865181.peg.1741.
- Protein serine <-> [Protein]-D-serine in the cytosol_0. [Protein]-L-serine epimerase (EC 5.1.1.16), encoded by fig|6666666.865181.peg.1759.
- H2O + Glycerone-phosphate -> Phosphate + Glycerone in the cytosol_0. Glycerone phosphate phosphohydrolase (alkaline optimum) (EC 3.1.3.1, 3.1.3.2), encoded by fig|6666666.865181.peg.2863.
- 45 ATP + 45 D-Alanine + Prenol-45n teichoic acid -> 45 PPi + 45 AMP + 90 H+ + Prenol-45n teichoic acid-alanine substituted in the cytosol_0. D-alanine-poly(phosphoribitol) ligase (EC 6.1.1.13), encoded by fig|6666666.865181.peg.2271 and unknown genes.
- ATP + CoA + fa11 -> PPi + AMP + fa11coa in the cytosol_0. FACOAL170(ISO) (EC 6.2.1.3), encoded by fig|6666666.865181.peg.1301 or fig|6666666.865181.peg.695 or fig|6666666.865181.peg.694.
- ATP + DPG <-> ADP + Phosphate + H+ + cDPG in the cytosol_0. cyclic 2,3-diphosphoglycerate synthase (EC 4.6.1.-), encoded by fig|6666666.865181.peg.1661.
- H2O + Triacetate lactone <-> Triacetate in the cytosol_0. Triacetolactone lactonohydrolase (EC 3.1.1.38), encoded by fig|6666666.865181.peg.2566.
- H2O + S-Methyl-3-phospho-1-thio-D-glycerate <-> Phosphate + H+ + S-Methyl-1-thio-D-glycerate in the cytosol_0. S-Methyl-3-phospho-1-thio-D-glycerate phosphohydrolase (EC 3.1.3.14), encoded by fig|6666666.865181.peg.2652.
- 3-Lysolecithin <-> 2-Lysolecithin in the cytosol_0. Lysolecithin 2,3-acylmutase (EC 5.4.1.1), encoded by fig|6666666.865181.peg.1563.
- ATP + CoA + fa3 -> PPi + AMP + fa3coa in the cytosol_0. FACOAL150(ISO) (EC 6.2.1.3), encoded by fig|6666666.865181.peg.1301 or fig|6666666.865181.peg.695 or fig|6666666.865181.peg.694.
- CTP + 1,2-diisopentadecanoyl-sn-glycerol 3-phosphate <-> PPi + H+ + CDP-1,2-diisopentadecanoylglycerol in the cytosol_0. isopentadecanoyl-phosphatidate cytidylyltransferase (EC 2.7.7.41), encoded by fig|6666666.865181.peg.867.
- L-Serine + CDP-1,2-diisopentadecanoylglycerol -> CMP + 2 H+ + Diisopentadecanoylphosphatidylserine in the cytosol_0. isopentadecanoyl-CDPdiacylglycerol-serine O-phosphatidyltransferase (EC 2.7.8.8), encoded by fig|6666666.865181.peg.1527.
- 2 H+ + Diisopentadecanoylphosphatidylserine <-> CO2 + Diisopentadecanoylphosphatidylethanolamine in the cytosol_0. isopentadecanoyl-phosphatidylserine decarboxylase (EC 4.1.1.65), encoded by fig|6666666.865181.peg.1526.
- H2O + Amide <-> NH3 + Carboxylic acid in the cytosol_0. rxn07056 (EC 3.5.1.1, 3.5.1.12, 3.5.1.19), encoded by fig|6666666.865181.peg.1051.
- UDP-galactose + D-Galactosyl-1,4-beta-D-glucosyl-R <-> UDP + D-Galactosyl-1,3-beta-D-galactosyl-1,4-beta-D-glucosyl-R in the cytosol_0. UDPgalactose D galactosyl 1 4 beta D glucosyl R beta 1 3 galactosyltransferase (EC 2.4.1.179), encoded by fig|6666666.865181.peg.865.
- NADH + H+ + 8-methyl-trans-non-2-enoyl-ACP -> NAD + 8-methyl-nonanoyl-ACP in the cytosol_0. 8-methyl-trans-non-2-enoyl-ACP:NAD+ oxidoreductase (A-specific) (EC 1.3.1.0), encoded by fig|6666666.865181.peg.1741.
- Phosphate + Glycogen <-> Glucose-1-phosphate + glycogen(n-1) in the cytosol_0. 1 4 alpha glucan branching enzyme, encoded by fig|6666666.865181.peg.3104.
- AMP + Triphosphate <-> ADP + PPi in the cytosol_0. adenylate kinase (Inorganic triphosphate), encoded by fig|6666666.865181.peg.2424.
- H2O + 5-Hydroxyisourate -> CO2 + H+ + Allantoin in the cytosol_0. rxn04133, encoded by unknown gene.
- H2O + Phosphatidylglycerophosphate dihexadecanoyl -> Phosphate + H+ + Phosphatidylglycerol dihexadecanoyl in the cytosol_0. phosphatidylglycerol phosphate phosphatase (n-C16:0) (EC 3.1.3.27), encoded by fig|6666666.865181.peg.1407 or fig|6666666.865181.peg.2051.
- H2O2 + trdrd -> 2 H2O + trdox in the cytosol_0. hydrogen peroxide reductase (thioredoxin) (EC 1.11.1.-), encoded by fig|6666666.865181.peg.797 or fig|6666666.865181.peg.2978 or fig|6666666.865181.peg.1524.
- H2O + Phosphatidylglycerophosphate dioctadec-11-enoyl -> Phosphate + H+ + Phosphatidylglycerol dioctadec-11-enoyl in the cytosol_0. phosphatidylglycerol phosphate phosphatase (n-C18:1) (EC 3.1.3.27), encoded by fig|6666666.865181.peg.1407 or fig|6666666.865181.peg.2051.
- NADP + Protein dithiol <-> NADPH + H+ + Protein disulfide in the cytosol_0. protein dithiol NADP plus oxidoreductase (EC 1.8.1.8), encoded by fig|6666666.865181.peg.364.
- H2O + Cystathionine -> NH3 + Pyruvate + Homocysteine in the cytosol_0. Cystathionine L-homocysteine-lyase (deaminating) (EC 4.4.1.8), encoded by fig|6666666.865181.peg.2497.
- H2O + Diisopentadecanoylphosphatidylglycerophosphate -> Phosphate + H+ + Diisopentadecanoylphosphatidylglycerol in the cytosol_0. isopentadecanoyl-Phosphatidylglycerophosphate phosphohydrolase (EC 3.1.3.27), encoded by fig|6666666.865181.peg.1407 or fig|6666666.865181.peg.2051.
- NADH + FAD + 2 H+ <-> NAD + FADH2 in the cytosol_0. FADH2 NAD plus oxidoreductase (EC 1.5.1.37), encoded by fig|6666666.865181.peg.2113.
- CTP + 1,2-ditetradecanoyl-sn-glycerol 3-phosphate <-> PPi + H+ + CDP-1,2-ditetradecanoylglycerol in the cytosol_0. CDP-diacylglycerol synthetase (n-C14:0) (EC 2.7.7.41), encoded by fig|6666666.865181.peg.867.
- L-Serine + CDP-1,2-ditetradecanoylglycerol -> CMP + 2 H+ + phosphatidylserine ditetradecanoyl in the cytosol_0. Phosphatidylserine syntase (n-C14:0) (EC 2.7.8.8), encoded by fig|6666666.865181.peg.1527.
- 2 H+ + phosphatidylserine ditetradecanoyl <-> CO2 + phosphatidylethanolamine ditetradecanoyl in the cytosol_0. Phosphatidylserine decarboxylase (n-C14:0) (EC 4.1.1.65), encoded by fig|6666666.865181.peg.1526.
- S-Alkyl-L-cysteine S-oxide <-> Dehydroalanine + Alkyl sulfenate in the cytosol_0. S-Alkyl-L-cysteine S-oxide alkyl-sulfenate-lyase (EC 4.4.1.4), encoded by fig|6666666.865181.peg.2497.
- ATP + CoA + octadecenoate -> PPi + AMP + Octadecenoyl-CoA in the cytosol_0. fatty-acid--CoA ligase (octadecenoate), encoded by fig|6666666.865181.peg.1301 or fig|6666666.865181.peg.695 or fig|6666666.865181.peg.694.
- 2-Dehydropantoate <-> Formaldehyde + 3-Methyl-2-oxobutanoate in the cytosol_0. 2 dehydropantoate formaldehyde lyase 3 methyl 2 oxobutanoate forming (EC 2.1.2.11, 4.1.2.12), encoded by fig|6666666.865181.peg.2419 or fig|6666666.865181.peg.1549.
- NAD + Formaldehyde + Mycothiol <-> NADH + H+ + S-Formylmycothiol in the cytosol_0. formaldehyde:NAD+ oxidoreductase (mycothiol-formylating) (EC 1.2.1.-, 1.2.1.66), encoded by fig|6666666.865181.peg.1936.
- NAD + 4-(Phosphonooxy)-threonine <-> NADH + CO2 + 3-Amino-2-oxopropyl phosphate in the cytosol_0. 4-(phosphonooxy)threonine:NAD oxidoreductase (EC 1.1.1.262), encoded by fig|6666666.865181.peg.100.
- 2-C-methyl-D-erythritol2-4-cyclodiphosphate + NADH + H+ -> NAD + H2O + 1-Hydroxy-2-methyl-2-butenyl 4-diphosphate in the cytosol_0. 2C methyl D erythritol 2 4 cyclodiphosphate dehydratase, encoded by unknown gene.
- ATP + heptosyl-heptosyl-kdo2-lipidA -> ADP + 4 H+ + phospho-heptosyl-heptosyl-kdo2-lipidA in the cytosol_0. LPS heptose kinase I (LPS core synthesis), encoded by unknown gene.
- phospho-heptosyl-heptosyl-kdo2-lipidA + ADP-L-glycero-D-manno-heptose -> heptosyl-phospho-heptosyl-heptosyl-kdo2-lipidA + ADP in the cytosol_0. heptosyltransferase III (LPS core synthesis), encoded by unknown gene.
- heptosyl-phospho-heptosyl-heptosyl-kdo2-lipidA + ATP -> ADP + H+ + phospho-heptosyl-phospho-heptosyl-heptosyl-kdo2-lipidA in the cytosol_0. LPS heptose kinase II (LPS core synthesis), encoded by unknown gene.
- phospho-heptosyl-phospho-heptosyl-heptosyl-kdo2-lipidA + CMP-KDO -> CMP + kdo-phospho-heptosyl-phospho-heptosyl-heptosyl-kdo2-lipidA + H+ in the cytosol_0. 3-deoxy-D-manno-octulosonic acid transferase III (LPS core biosynthesis), encoded by unknown gene.
- 4 H+ + dTDP-rhamnose + kdo-phospho-heptosyl-phospho-heptosyl-heptosyl-kdo2-lipidA -> inner core oligosaccharide lipid A + dTDP in the cytosol_0. rhamnosyltransferase I (LPS core biosynthesis), encoded by unknown gene.
- inner core oligosaccharide lipid A + UDP-glucose -> UDP + glucosyl-inner core oligosaccharide lipid A + 4 H+ in the cytosol_0. glucosyltransferase I (LPS core synthesis), encoded by unknown gene.
- UDP-glucose + glucosyl-inner core oligosaccharide lipid A -> galactosyl-glucosyl-inner core oligosaccharide lipid A + UDP in the cytosol_0. galactosyltransferase I (LPS core synthesis), encoded by unknown gene.
- UDP-glucose + galactosyl-glucosyl-inner core oligosaccharide lipid A -> glucosyl-galactosyl-glucosyl-inner core oligosaccharide lipid A + UDP in the cytosol_0. glucosyltransferase II (LPS core synthesis), encoded by unknown gene.
- UDP-glucose + glucosyl-galactosyl-glucosyl-inner core oligosaccharide lipid A -> UDP + glucosyl-glucosyl-galactosyl-glucosyl-inner core oligosaccharide lipid A in the cytosol_0. glucosyltransferase III (LPS core synthesis), encoded by unknown gene.
- glucosyl-glucosyl-galactosyl-glucosyl-inner core oligosaccharide lipid A + ADP-L-glycero-D-manno-heptose -> ADP + core oligosaccharide lipid A in the cytosol_0. heptosyltransferase IV (LPS core synthesis), encoded by unknown gene.
- 2 H+ + ocdca + Glycerol-3-phosphate -> 2-octadecanoyl-sn-glycerol 3-phosphate + H2O in the cytosol_0. Lysophospholipase L2 (2-acylglycerophosphotidate, n-C18:0) (EC 3.1.1.5), encoded by unknown gene.
- ocdca + H+ + 2-octadecanoyl-sn-glycerol 3-phosphate -> H2O + 1,2-dioctadecanoyl-sn-glycerol 3-phosphate in the cytosol_0. Phospholipase A1 (phosphatidate, n-C18:0) (periplasm) (EC 3.1.1.32), encoded by unknown gene.
- CTP + 1,2-dioctadecanoyl-sn-glycerol 3-phosphate <-> PPi + H+ + CDP-1,2-dioctadecanoylglycerol in the cytosol_0. CDP-diacylglycerol synthetase (n-C18:0) (EC 2.7.7.41), encoded by fig|6666666.865181.peg.867.
- L-Serine + CDP-1,2-dioctadecanoylglycerol -> CMP + 2 H+ + phosphatidylserine dioctadecanoyl in the cytosol_0. Phosphatidylserine syntase (n-C18:0) (EC 2.7.8.8), encoded by fig|6666666.865181.peg.1527.
- 2 H+ + phosphatidylserine dioctadecanoyl <-> CO2 + phosphatidylethanolamine dioctadecanoyl in the cytosol_0. Phosphatidylserine decarboxylase (n-C18:0) (EC 4.1.1.65), encoded by fig|6666666.865181.peg.1526.
- Glycerol-3-phosphate + CDP-1,2-dioctadecanoylglycerol -> Phosphatidylglycerophosphate dioctadecanoyl + CMP in the cytosol_0. Phosphatidylglycerol synthase (n-C18:0) (EC 2.7.8.5), encoded by unknown gene.
- H2O + Phosphatidylglycerophosphate dioctadecanoyl -> Phosphate + H+ + Phosphatidylglycerol dioctadecanoyl in the cytosol_0. phosphatidylglycerol phosphate phosphatase (n-C18:0) (EC 3.1.3.27), encoded by fig|6666666.865181.peg.2051 or fig|6666666.865181.peg.1407.
- 2 Phosphatidylglycerol dioctadecanoyl -> Stearoylcardiolipin (B. subtilis) + Glycerol in the cytosol_0. stearoyl-cardiolipin synthase, encoded by unknown gene.
- O2 + 2-Octaprenyl-6-methoxyphenol -> H2O + 2-Octaprenyl-6-methoxy-1,4-benzoquinone in the cytosol_0. 2-octaprenyl-6-methoxyphenol hydroxylase, encoded by unknown gene.
- O2 + 2 2-Octaprenylphenol -> 2 2-Octaprenyl-6-hydroxyphenol in the cytosol_0. 2-octaprenylphenol hydroxylase, encoded by unknown gene.
- H2O + Adenosine 3-5-bisphosphate -> Phosphate + AMP in the cytosol_0. Adenosine 3 5 bisphosphate 3 phosphohydrolase (EC 3.1.3.7), encoded by unknown gene.
- <-> Acetaldehyde in the extracellular_0. cpd00071[b] exchange, no gene assigned.
- <-> H2S in the extracellular_0. cpd00239[b] exchange, no gene assigned.
- ATP + H2CO3 + AIR <-> H+ + ADP + Phosphate + 5'-Phosphoribosyl-4-carboxy-5-aminoimidazole in the cytosol_0. NCAIR synthetase and NCAIR mutase, no gene assigned.
- <-> Thiamine phosphate in the extracellular_0. cpd00793[b] exchange, no gene assigned.
- Formate <-> in the cytosol_0. Formate_media, no gene assigned.
- <-> Acetate in the cytosol_0. cpd00029[b] exchange, no gene assigned.
- <-> Formaldehyde in the extracellular_0. cpd00055[b] exchange, no gene assigned.
- <-> beta-Alanine in the extracellular_0. cpd00085[b] exchange, no gene assigned.
- <-> 4--1-D-Ribitylamino-5-aminouracil in the extracellular_0. cpd02882[b] exchange, no gene assigned.
- <-> Pyridoxal in the extracellular_0. cpd00215[b] exchange, no gene assigned.
- <-> L-Leucine in the extracellular_0. cpd00107[b] exchange, no gene assigned.
- <-> H2CO3 in the extracellular_0. cpd00242[b] exchange, no gene assigned.
- <-> L-Valine in the extracellular_0. cpd00156[b] exchange, no gene assigned.
- <-> PAN in the extracellular_0. cpd00644[b] exchange, no gene assigned.
- <-> Cobinamide in the extracellular_0. cpd03422[b] exchange, no gene assigned.
- S-Adenosyl-L-methionine + tRNA uridine <-> 2 H+ + 5-Methylthioadenosine + tRNA 3-(3-amino-3-carboxypropyl)-uridine in the cytosol_0. S Adenosyl L methionine tRNA uridine 3 3 amino 3 carboxypropyltransferase (EC 2.5.1.25), encoded by fig|6666666.865181.peg.1469.
- NADH + H+ + Menaquinone 8 -> NAD + Menaquinol 8 in the cytosol_0. NADH dehydrogenase (menaquinone-8 & 0 protons) (EC 1.6.5.3), encoded by fig|6666666.865181.peg.3144 or fig|6666666.865181.peg.1151.
- Fumarate + Menaquinol 8 <-> Succinate + Menaquinone 8 in the cytosol_0. fumarate reductase (EC 1.3.99.1), encoded by fig|6666666.865181.peg.2559 or (fig|6666666.865181.peg.2560 and fig|6666666.865181.peg.2559).
- Fumarate + 2-Demethylmenaquinol 8 <-> Succinate + 2-Demethylmenaquinone 8 in the cytosol_0. fumarate reductase (EC 1.3.99.1), encoded by fig|6666666.865181.peg.2559 or (fig|6666666.865181.peg.2560 and fig|6666666.865181.peg.2559).
- NADH + H+ + 2-Demethylmenaquinone 8 -> NAD + 2-Demethylmenaquinol 8 in the cytosol_0. quinone reductase (EC 1.6.5.2, 1.6.5.3), encoded by fig|6666666.865181.peg.1151 or fig|6666666.865181.peg.3144.
- S-Adenosyl-L-methionine + 2-Demethylmenaquinone 8 -> H+ + Menaquinone 8 + S-Adenosyl-homocysteine in the cytosol_0. S-adenosylmethione:2-demethylmenaquinone methyltransferase, encoded by unknown gene.
- S-Adenosyl-L-methionine + Phospholipid olefinic fatty acid <-> S-Adenosyl-homocysteine + H+ + Phospholipid methylene fatty acid in the cytosol_0. S Adenosyl L methionine unsaturated phospholipid methyltransferase methenylating (EC 2.1.1.16), encoded by fig|6666666.865181.peg.949.
- Menaquinone 7 + H+ + S-Adenosyl-homocysteine -> 2dmmq7 + S-Adenosyl-L-methionine in the cytosol_0. S-adenosylmethione:2-demthylmenaquinone methyltransferase (menaquinone 7), encoded by unknown gene.
- CO2 + NADH + PPi + H+ + 2dmmq7 -> all-trans-Heptaprenyl diphosphate + 1-4-Dihydroxy-2-naphthoate + NAD in the cytosol_0. 1 4 dihydroxy 2 naphthoate octaprenyltransferase, encoded by unknown gene.
- Isopentenyldiphosphate + all-trans-Heptaprenyl diphosphate -> Farnesylfarnesylgeraniol + H+ + PPi in the cytosol_0. rxn12008 (EC 2.5.1.-), encoded by unknown gene.